Pathway: Sulfur metabolism - Brucella sp. BO3
KEGG pathway brub00920
Organism: Brucella sp. BO3 (Prokaryotes > Bacteria > Alphaproteobacteria > Brucella)
Genes are placed on KEGG's reference pathway by orthology. The organism may not use every step.
Only part of this genome's gene assignments is listed here.
Class: Metabolism > Energy metabolism

[Assimilatory sulfate reduction, sulfate => H2S (module M00176, complete in this genome)]
1) Sulfate <=> Adenylyl sulfate. ATP + Sulfate <=> Diphosphate + Adenylyl sulfate (R00529, EC 2.7.7.4). Catalysed by bifunctional enzyme CysN/CysC: cysN (GRI33_00905); sulfate adenylyltransferase subunit 2: cysD (GRI33_00900).
2) Adenylyl sulfate => 3'-Phosphoadenylyl sulfate. ATP + Adenylyl sulfate <=> ADP + 3'-Phosphoadenylyl sulfate (R00509, EC 2.7.1.25). Catalysed by bifunctional enzyme CysN/CysC: cysN.
3) 3'-Phosphoadenylyl sulfate => Sulfite. Thioredoxin + 3'-Phosphoadenylyl sulfate <=> Thioredoxin disulfide + Sulfite + Adenosine 3',5'-bisphosphate (R02021, EC 1.8.4.8). Catalysed by phosphoadenosine phosphosulfate reductase: GRI33_00855.
4) Sulfite <=> Hydrogen sulfide. Reaction R00858 or R00859.

[Further reactions]
L-Serine => O-Acetyl-L-serine. L-Serine + Acetyl-CoA <=> O-Acetyl-L-serine + CoA (R00586, EC 2.3.1.30). Catalysed by serine O-acetyltransferase: cysE (GRI33_05790).
3'-Phosphoadenylyl sulfate => Adenylyl sulfate. 3'-Phosphoadenylyl sulfate + H2O <=> Adenylyl sulfate + Orthophosphate (R00508, EC 3.1.3.7). Catalysed by 3'(2'), 5'-bisphosphate nucleotidase: cysQ (GRI33_00910).
Thiosulfate => Sulfite. Thiosulfate + Cyanide ion <=> Sulfite + Thiocyanate (R01931, EC 2.8.1.1). Catalysed by thiosulfate/3-mercaptopyruvate sulfurtransferase: sseA (GRI33_04655).

[Other genes on the map]
cysT (GRI33_00520): sulfate/thiosulfate transport system permease protein [K02046]
cysT (GRI33_06105): sulfate/thiosulfate transport system permease protein [K02046]
GRI33_06115: sulfate ABC transporter substrate-binding protein [K02048]
GRI33_11705: aliphatic sulfonate ABC transporter substrate-binding protein [K15553]
GRI33_00515: sulfate ABC transporter substrate-binding protein [K23163]

[Modules complete in this genome]
Cysteine biosynthesis, serine => cysteine (M00021)
Assimilatory sulfate reduction, sulfate => H2S (M00176)
